Cardiolipin Biosynthesis CL(18:1(9Z)/18:1(9Z)/22:5(4Z,7Z,10Z,13Z,16Z)/22:6(4Z,7Z,10Z,13Z,16Z,19Z)) (SMP0070972, PW071988)

Organism: Mus musculus
Category: Metabolic

Description
Cardiolipin (CL) is an important component of the inner mitochondrial membrane where it constitutes about 20% of the total lipid composition. It is essential for the optimal function of numerous enzymes that are involved in mitochondrial energy metabolism (Wikipedia). Cardiolipin biosynthesis occurs mainly in the mitochondria, but there also exists an alternative synthesis route for CDP-diacylglycerol that takes place in the endoplasmic reticulum. This second route may supplement this pathway. All membrane-localized enzymes are coloured dark green in the image. First, dihydroxyacetone phosphate (or glycerone phosphate) from glycolysis is used by the cytosolic enzyme glycerol-3-phosphate dehydrogenase [NAD(+)] to synthesize sn-glycerol 3-phosphate. Second, the mitochondrial outer membrane enzyme glycerol-3-phosphate acyltransferase esterifies an acyl-group to the sn-1 position of sn-glycerol 3-phosphate to form 1-acyl-sn-glycerol 3-phosphate (lysophosphatidic acid or LPA). Third, the enzyme 1-acyl-sn-glycerol-3-phosphate acyltransferase converts LPA into phosphatidic acid (PA or 1,2-diacyl-sn-glycerol 3-phosphate) by esterifying an acyl-group to the sn-2 position of the glycerol backbone. PA is then transferred to the inner mitochondrial membrane to continue cardiolipin synthesis. Fourth, magnesium-dependent phosphatidate cytidylyltransferase catalyzes the conversion of PA into CDP-diacylglycerol. Fifth, CDP-diacylglycerol--glycerol-3-phosphate 3-phosphatidyltransferase synthesizes phosphatidylglycerophosphate (PGP). Sixth, phosphatidylglycerophosphatase and protein-tyrosine phosphatase dephosphorylates PGP to form phosphatidylglycerol (PG). Last, cardiolipin synthase catalyzes the synthesis of cardiolipin by transferring a phosphatidyl group from a second CDP-diacylglycerol to PG. It requires a divalent metal cation cofactor.

Reactions and transport
1. NADH + Dihydroxyacetone phosphate + Hydrogen Ion => NAD + Glycerol 3-phosphate; catalysed by Glycerol-3-phosphate dehydrogenase [NAD(+)], cytoplasmic (Gpd1)
2. Oleoyl-CoA + Glycerol 3-phosphate => Coenzyme A + LPA(18:1(9Z)/0:0); catalysed by Glycerol-3-phosphate acyltransferase 1, mitochondrial (Gpam)
3. LPA(18:1(9Z)/0:0) + Oleoyl-CoA => Coenzyme A + PA(18:1(9Z)/18:1(9Z)); catalysed by 1-acyl-sn-glycerol-3-phosphate acyltransferase epsilon (Agpat5)
4. Transport: PA(18:1(9Z)/18:1(9Z)) [Mitochondrial Outer Membrane] => PA(18:1(9Z)/18:1(9Z)) [Mitochondrial Inner Membrane]
5. Cytidine triphosphate + PA(18:1(9Z)/18:1(9Z)) => CDP-DG(18:1(9Z)/18:1(9Z)) + Pyrophosphate; catalysed by Phosphatidate cytidylyltransferase 2 (Cds2); EC 2.7.7.41
6. CDP-DG(18:1(9Z)/18:1(9Z)) + Glycerol 3-phosphate => Cytidine monophosphate + PGP(18:1(9Z)/18:1(9Z)); catalysed by CDP-diacylglycerol--glycerol-3-phosphate 3-phosphatidyltransferase, mitochondrial (Pgs1); EC 2.7.8.5
7. Water + PGP(18:1(9Z)/18:1(9Z)) => PG(18:1(9Z)/18:1(9Z)) + Phosphate; catalysed by Phosphatidylglycerophosphatase and protein-tyrosine phosphatase 1 (Ptpmt1)
8. PG(18:1(9Z)/18:1(9Z)) + CDP-DG(22:5(4Z,7Z,10Z,13Z,16Z)/22:6(4Z,7Z,10Z,13Z,16Z,19Z)) => Cytidine monophosphate + CL(18:1(9Z)/18:1(9Z)/22:5(4Z,7Z,10Z,13Z,16Z)/22:6(4Z,7Z,10Z,13Z,16Z,19Z)); catalysed by Cardiolipin synthase (CMP-forming) (Crls1)

Linked pathways
Glycolysis via Dihydroxyacetone phosphate

Proteins
Glycerol-3-phosphate acyltransferase 1, mitochondrial (Gpam, Q61586); Phosphatidylglycerophosphatase and protein-tyrosine phosphatase 1 (Ptpmt1, Q66GT5); CDP-diacylglycerol--glycerol-3-phosphate 3-phosphatidyltransferase, mitochondrial (Pgs1, Q8BHF7); Phosphatidate cytidylyltransferase 2 (Cds2, Q99L43); 1-acyl-sn-glycerol-3-phosphate acyltransferase epsilon (Agpat5, Q9D1E8); Cardiolipin synthase (CMP-forming) (Crls1, Q80ZM8); Glycerol-3-phosphate dehydrogenase [NAD(+)], cytoplasmic (Gpd1, P13707)

Metabolites
CDP-DG(18:1(9Z)/18:1(9Z)); CDP-DG(22:5(4Z,7Z,10Z,13Z,16Z)/22:6(4Z,7Z,10Z,13Z,16Z,19Z)); CL(18:1(9Z)/18:1(9Z)/22:5(4Z,7Z,10Z,13Z,16Z)/22:6(4Z,7Z,10Z,13Z,16Z,19Z)); Coenzyme A; Cytidine monophosphate; Cytidine triphosphate; Dihydroxyacetone phosphate; Glycerol 3-phosphate; Hydrogen Ion; LPA(18:1(9Z)/0:0); NAD; NADH; Oleoyl-CoA; PA(18:1(9Z)/18:1(9Z)); PG(18:1(9Z)/18:1(9Z)); PGP(18:1(9Z)/18:1(9Z)); Phosphate; Pyrophosphate; Water